One subsystem of SyringaeB728a (uditakankananonononono/mega27-02-virtual-cell), a genome-scale metabolic model of an organism or community that the file does not name: 45 reactions and 57 genes.
The model file names no subsystems; reactions are grouped by the subsystem or pathway that their identifiers have in BiGG, VMH, KEGG or MetaCyc, so a group may be only a fragment of its pathway.

reaction | equation | compartment | EC | gene rule | PMID
Acetylornithine deacetylase | N2-Acetyl-L-ornithine + H2O => Acetate + Ornithine | cytosol | 3.5.1.14, 3.5.1.16 | Psyr_0150 or Psyr_0253 or Psyr_0771 or Psyr_2261 or Psyr_3078 or Psyr_3523 or Psyr_4093 | -
Ornithine carbamoyltransferase | Carbamoyl phosphate + Ornithine <=> L-Citrulline + H+ + Phosphate | cytosol | 2.1.3.3 | Psyr_2685 and Psyr_3901 | -
Argininosuccinate synthase | L-Aspartate + ATP + L-Citrulline => AMP + N(omega)-(L-Arginino)succinate + H+ + Diphosphate | cytosol | 6.3.4.5 | Psyr_3892 | -
Argininosuccinate lyase | N(omega)-(L-Arginino)succinate <=> L-Arginine + Fumarate | cytosol | 4.3.2.1 | Psyr_0065 | -
Arginine decarboxylase | L-Arginine + H+ => Agmatine + CO2 | cytosol | 4.1.1.19 | Psyr_4381 | -
Arginine deiminase | L-Arginine + H2O => L-Citrulline + Ammonium | cytosol | 3.5.3.6 | Psyr_2684 | -
Ornithine carbamoyltransferase  catabolic | L-Citrulline + H+ + Phosphate => Carbamoyl phosphate + Ornithine | cytosol | - | Psyr_2685 | -
Ornithine Decarboxylase | H+ + Ornithine => CO2 + Putrescine | cytosol | 4.1.1.17 | Psyr_2547 or Psyr_4247 | -
Putrescine Transaminase | 2-Oxoglutarate + Putrescine => 4-Aminobutanal + L-Glutamate | cytosol | 2.6.1.29, 2.6.1.82 | Psyr_4866 | -
Aminobutyraldehyde dehydrogenase | 4-Aminobutanal + H2O + Nicotinamide adenine dinucleotide => 4-Aminobutanoate + 2 H+ + Nicotinamide adenine dinucleotide - reduced | cytosol | 1.2.1.-, 1.2.1.19, 1.2.1.3 | Psyr_0227 or Psyr_2407 or Psyr_3402 or Psyr_3524 | -
4-aminobutyrate transaminase | 4-Aminobutanoate + 2-Oxoglutarate => L-Glutamate + Succinic semialdehyde | cytosol | 2.6.1.19 | Psyr_0090 or Psyr_0146 or Psyr_3515 | -
N-acetylglutamate synthase | Acetyl-CoA + L-Glutamate => N-Acetyl-L-glutamate + Coenzyme A + H+ | cytosol | 2.3.1.1 | Psyr_0254 | -
Acetylglutamate kinase | N-Acetyl-L-glutamate + ATP => N-Acetyl-L-glutamyl 5-phosphate + ADP | cytosol | 2.7.2.8 | Psyr_0218 | -
N-acetyl-g-glutamyl-phosphate reductase | N-Acetyl-L-glutamate 5-semialdehyde + Nicotinamide adenine dinucleotide phosphate + Phosphate <=> N-Acetyl-L-glutamyl 5-phosphate + H+ + Nicotinamide adenine dinucleotide phosphate - reduced | cytosol | 1.2.1.38 | Psyr_4569 | -
Acetylornithine transaminase | N2-Acetyl-L-ornithine + 2-Oxoglutarate <=> N-Acetyl-L-glutamate 5-semialdehyde + L-Glutamate | cytosol | 2.6.1.11 | Psyr_0146 or Psyr_2358 or Psyr_2551 or Psyr_3565 | -
N-acetylornithine deacetylase | N-Acetyl-L-glutamate 5-semialdehyde + H2O => Acetate + L-Glutamate 5-semialdehyde | cytosol | - | Psyr_0150 or Psyr_0253 or Psyr_0771 | -
Glutamate 5-kinase | ATP + L-Glutamate => ADP + L-Glutamate 5-phosphate | cytosol | 2.7.2.11 | Psyr_0704 | -
Glutamate-5-semialdehyde dehydrogenase | L-Glutamate 5-phosphate + H+ + Nicotinamide adenine dinucleotide phosphate - reduced => L-Glutamate 5-semialdehyde + Nicotinamide adenine dinucleotide phosphate + Phosphate | cytosol | 1.2.1.41 | - | -
2-keto-4-methylthiobutyrate transamination | 2-keto-4-methylthiobutyrate + L-Glutamate => 2-Oxoglutarate + L-Methionine | cytosol | 2.6.1.5, 2.6.1.57 | Psyr_1973 or Psyr_4898 | -
L erythro 4 Hydroxyglutamate2 oxoglutarate aminotransferase | 2-Oxoglutarate + L erythro 4 Hydroxyglutamate => 4 Hydroxy 2 oxoglutarate + L-Glutamate | cytosol | 2.6.1.23 | Psyr_0117 | -
Succinylornithine transaminase | 2-Oxoglutarate + N2-Succinyl-L-ornithine => L-Glutamate + N2-Succinyl-L-glutamate 5-semialdehyde | cytosol | 2.6.1.81 | Psyr_3565 | -
Succinylglutamic semialdehyde dehydrogenase | H2O + Nicotinamide adenine dinucleotide + N2-Succinyl-L-glutamate 5-semialdehyde => 2 H+ + Nicotinamide adenine dinucleotide - reduced + N2-Succinyl-L-glutamate | cytosol | 1.2.1.71 | Psyr_3562 | -
Succinylglutamate desuccinylase | H2O + N2-Succinyl-L-glutamate => L-Glutamate + Succinate | cytosol | 3.5.1.96 | Psyr_3559 | -
Succinate-semialdehyde dehydrogenase (NAD) | H2O + Nicotinamide adenine dinucleotide + Succinic semialdehyde => 2 H+ + Nicotinamide adenine dinucleotide - reduced + Succinate | cytosol | 1.2.1.16, 1.2.1.24 | Psyr_0091 or Psyr_0149 or Psyr_0466 or Psyr_2394 | -
Succinate-semialdehyde dehydrogenase (NADP) | H2O + Nicotinamide adenine dinucleotide phosphate + Succinic semialdehyde => 2 H+ + Nicotinamide adenine dinucleotide phosphate - reduced + Succinate | cytosol | 1.2.1.16, 1.2.1.79 | Psyr_0091 or Psyr_0149 or Psyr_2394 or Psyr_2413 or Psyr_3402 | -
Spermidine synthase | S-Adenosylmethioninamine + Putrescine => 5-Methylthioadenosine + H+ + Spermidine | cytosol | 2.5.1.16 | Psyr_1864 | -
5  methylthioadenosine phosphorylase | 5-Methylthioadenosine + Phosphate => 5-Methylthio-5-deoxy-D-ribose 1-phosphate + Adenine | cytosol | 2.4.2.28 | Psyr_3280 | -
5-methylthioribose-1-phosphate isomerase | 5-Methylthio-5-deoxy-D-ribose 1-phosphate <=> 5-Methylthio-5-deoxy-D-ribulose 1-phosphate | cytosol | 5.3.1.23 | Psyr_3648 | -
5-Methylthio-5-deoxy-D-ribulose 1-phosphate dehydratase | 5-Methylthio-5-deoxy-D-ribulose 1-phosphate => 2,3-diketo-5-methylthio-1-phosphopentane + H2O | cytosol | 4.2.1.109 | Psyr_1855 or Psyr_1857 | -
Glutathionylspermidine synthetase | ATP + Reduced glutathione + Spermidine => ADP + Glutathionylspermidine + H+ + Phosphate | cytosol | 6.3.1.8, 6.3.1.9 | Psyr_1698 | -
Glutathionylspermidine amidase | Glutathionylspermidine + H2O => Reduced glutathione + Spermidine | cytosol | 3.5.1.-, 3.5.1.78 | Psyr_1698 | -
Arginine racemase | L-Arginine <=> D-Arginine | cytosol | - | - | -
L Arginine pyruvate transaminase | L-Arginine + Pyruvate <=> 2-Oxoarginine + L-Alanine | cytosol | 2.6.1.84 | - | -
Arginine succinyltransferase | L-Arginine + Succinyl-CoA => Coenzyme A + H+ + N2-Succinyl-L-arginine | cytosol | 2.3.1.109 | Psyr_3563 and Psyr_3564 | -
Succinylarginine dihydrolase | 2 H2O + 2 H+ + N2-Succinyl-L-arginine => CO2 + 2 Ammonium + N2-Succinyl-L-ornithine | cytosol | 3.5.3.23 | Psyr_3561 | -
Adenosylmethionine decarboxylase | S-Adenosyl-L-methionine + H+ => S-Adenosylmethioninamine + CO2 | cytosol | 4.1.1.50 | Psyr_4575 | -
Aminopeptidase (pro-gly) | H2O + L-Prolinylglycine => Glycine + L-Proline | cytosol | - | Psyr_1091 or Psyr_1690 | -
Proline dehydrogenase | Flavin adenine dinucleotide oxidized + L-Proline => 1-Pyrroline-5-carboxylate + Flavin adenine dinucleotide reduced + H+ | cytosol | 1.5.-.-, 1.5.99.8 | Psyr_0506 | -
1-pyrroline-5-carboxylate dehydrogenase | 1-Pyrroline-5-carboxylate + 2 H2O + Nicotinamide adenine dinucleotide => L-Glutamate + H+ + Nicotinamide adenine dinucleotide - reduced | cytosol | 1.2.1.88, 1.5.1.12 | Psyr_0506 | -
Pyrroline-5-carboxylate reductase | 1-Pyrroline-5-carboxylate + 2 H+ + Nicotinamide adenine dinucleotide phosphate - reduced => Nicotinamide adenine dinucleotide phosphate + L-Proline | cytosol | 1.5.1.2 | Psyr_0476 | -
PROR | L-Proline <=> D-Proline + H+ | cytosol | - | Psyr_3398 | -
Arginine decarboxylase | L-Arginine + H+ => Agmatine + CO2 | periplasm | 4.1.1.19 | Psyr_4381 | -
Carbamoyl-phosphate synthase (glutamine-hydrolysing) | 2 ATP + L-Glutamine + H2O + Bicarbonate => 2 ADP + Carbamoyl phosphate + L-Glutamate + 2 H+ + Phosphate | cytosol | 6.3.5.5 | Psyr_4191 and Psyr_4192 | -
L hydroxyproline reductase  NADP | L 1 Pyrroline 3 hydroxy 5 carboxylate + 2 H+ + Nicotinamide adenine dinucleotide phosphate - reduced <=> Trans 4 Hydroxy L proline + Nicotinamide adenine dinucleotide phosphate | cytosol | 1.5.1.12, 1.5.1.2 | - | -
L-1-pyrroline-3-hydroxy-5-carboxylate dehydrogenase | L 1 Pyrroline 3 hydroxy 5 carboxylate + 2 H2O + Nicotinamide adenine dinucleotide => L erythro 4 Hydroxyglutamate + H+ + Nicotinamide adenine dinucleotide - reduced | cytosol | 1.2.1.88, 1.5.1.12 | - | -

Genes: Psyr_0090, Psyr_0146, Psyr_3515, Psyr_0227, Psyr_2407, Psyr_3402, Psyr_3524, Psyr_0218, Psyr_0254, Psyr_0150, Psyr_0253, Psyr_0771, Psyr_2261, Psyr_3078, Psyr_3523, Psyr_4093, Psyr_2358, Psyr_2551, Psyr_3565, Psyr_4575, Psyr_4569, Psyr_1091, Psyr_1690, Psyr_4381, Psyr_2684, Psyr_0065, Psyr_3892, Psyr_3563, Psyr_3564, Psyr_4191, Psyr_4192, Psyr_0117, Psyr_0704, Psyr_1698, Psyr_1855, Psyr_1857, Psyr_3280, Psyr_3648, Psyr_2685, Psyr_3901, Psyr_2547, Psyr_4247, Psyr_0506, Psyr_0476, Psyr_3398, Psyr_4866, Psyr_3561, Psyr_3559, Psyr_3562, Psyr_1864, Psyr_0091, Psyr_0149, Psyr_0466, Psyr_2394, Psyr_2413, Psyr_1973, Psyr_4898

Subsystem: Arginine and proline metabolism